De Novo Triacylglycerol Biosynthesis TG(i-20:0/i-16:0/a-25:0) (PW149584)

Organism: Mus musculus
Category: Metabolic
Propagated by homology from PW041396

Description
A triglyceride (TG, triacylglycerol, TAG, or triacylglyceride) is an ester derived from glycerol and three fatty acids. Triglycerides are the main constituents of body fat in humans and other animals, as well as vegetable fat. They are also present in the blood to enable the bidirectional transference of adipose fat and blood glucose from the liver, and are a major component of human skin oils. (Wikipedia) De novo biosynthesis of triglycerides is also known as the phosphatidic acid pathway, and it is mainly associated with the liver and adipose tissue. All membrane-localized enzymes are coloured dark green in the image. First, dihydroxyacetone phosphate (or glycerone phosphate) from glycolysis is used by the cytosolic enzyme glycerol-3-phosphate dehydrogenase [NAD(+)] to synthesize sn-glycerol 3-phosphate. Second, the mitochondrial outer membrane enzyme glycerol-3-phosphate acyltransferase esterifies an acyl-group to the sn-1 position of sn-glycerol 3-phosphate to form 1-acyl-sn-glycerol 3-phosphate (lysophosphatidic acid or LPA). The next three steps are localized to the endoplasmic reticulum membrane. The enzyme 1-acyl-sn-glycerol-3-phosphate acyltransferase converts LPA into phosphatidic acid (1,2-diacyl-sn-glycerol 3-phosphate) by esterifying an acyl-group to the sn-2 position of the glycerol backbone. Next, magnesium-dependent phosphatidate phosphatase catalyzes the conversion of phosphatidic acid into diacylglycerol. Last, the enzyme diacylglycerol O-acyltransferase synthesizes triacylglycerol from diacylglycerol and a fatty acyl-CoA.

Reactions among these elements
1. Dihydroxyacetone phosphate + NADH => Glycerol 3-phosphate + NAD; catalysed by Glycerol-3-phosphate dehydrogenase [NAD(+)], cytoplasmic (Gpd1)
2. Isoeicosanoyl-CoA + Glycerol 3-phosphate => Coenzyme A + LysoPA(i-20:0/0:0); catalysed by Glycerol-3-phosphate acyltransferase (Gpam)
3. LysoPA(i-20:0/0:0) + Isohexadecanoyl-CoA => Coenzyme A + PA(i-20:0/i-16:0); catalysed by 1-Acyl-sn-glycerol-3-phosphate acyltransferase (Agpat2)
4. PA(i-20:0/i-16:0) + Water => DG(i-20:0/i-16:0/0:0) + Phosphate; catalysed by Phosphatidate phosphatase (Lpin1)
5. DG(i-20:0/i-16:0/0:0) + Anteisopentacosanoyl-CoA => TG(i-20:0/i-16:0/a-25:0) + Coenzyme A; catalysed by Diacylglycerol O-acyltransferase

Proteins
Glycerol-3-phosphate dehydrogenase [NAD(+)], cytoplasmic (Gpd1, P13707)

Metabolites
Anteisopentacosanoyl-CoA; Coenzyme A; DG(i-20:0/i-16:0/0:0); Dihydroxyacetone phosphate; Glycerol 3-phosphate; Hydrogen Ion; Isoeicosanoyl-CoA; Isohexadecanoyl-CoA; LysoPA(i-20:0/0:0); NAD; NADH; PA(i-20:0/i-16:0); Phosphate; TG(i-20:0/i-16:0/a-25:0); Water